Pathway: Folate transport and metabolism - Rickettsia conorii subsp. heilongjiangensis
KEGG pathway rhe04981
Organism: Rickettsia conorii subsp. heilongjiangensis (Prokaryotes > Bacteria > Alphaproteobacteria > Rickettsia)
Derived from the reference map by orthology, which does not show that the pathway is active here.
Only part of this genome's gene assignments is listed here.
Class: Organismal Systems > Digestive system

Genes
  Rh054_00215: Dihydrofolate reductase [K00287; EC 1.5.1.3]
  glyA (Rh054_06295): serine hydroxymethyltransferase [K00600; EC 2.1.2.1]
  Rh054_04100: 5-formyltetrahydrofolate cyclo-ligase [K01934; EC 6.3.3.2]
